Histidine metabolism - Limnohabitans sp. 103DPR2
KEGG pathway lim00340
Organism: Limnohabitans sp. 103DPR2 (Prokaryotes > Bacteria > Betaproteobacteria > Limnohabitans)
Genes are placed on KEGG's reference pathway by orthology. The organism may not use every step.
Class: Metabolism > Amino acid metabolism

## Histidine biosynthesis, PRPP => histidine (module M00026, complete in this genome)
Step 1: 5-Phospho-alpha-D-ribose 1-diphosphate <=> 1-(5-Phospho-D-ribosyl)-ATP. 1-(5-Phospho-D-ribosyl)-ATP + Diphosphate <=> ATP + 5-Phospho-alpha-D-ribose 1-diphosphate (R01071, EC 2.4.2.17). Catalysed by ATP phosphoribosyltransferase: hisG (L103DPR2_00734); ATP phosphoribosyltransferase regulatory subunit: hisZ (L103DPR2_01824).
Step 2: 1-(5-Phospho-D-ribosyl)-ATP => Phosphoribosyl-AMP. 1-(5-Phospho-D-ribosyl)-ATP + H2O <=> Phosphoribosyl-AMP + Diphosphate (R04035, EC 3.6.1.31). Catalysed by phosphoribosyl-ATP pyrophosphohydrolase: hisE (L103DPR2_00743).
Step 3: Phosphoribosyl-AMP => 5-(5-Phospho-D-ribosylaminoformimino)-1-(5-phosphoribosyl)-imidazole-4-carboxamide. Phosphoribosyl-AMP + H2O <=> 5-(5-Phospho-D-ribosylaminoformimino)-1-(5-phosphoribosyl)-imidazole-4-carboxamide (R04037, EC 3.5.4.19). Catalysed by phosphoribosyl-AMP cyclohydrolase: hisI (L103DPR2_00742).
Step 4: 5-(5-Phospho-D-ribosylaminoformimino)-1-(5-phosphoribosyl)-imidazole-4-carboxamide <=> N-(5'-Phospho-D-1'-ribulosylformimino)-5-amino-1-(5''-phospho-D-ribosyl)-4-imidazolecarboxamide (R04640, EC 5.3.1.16). Catalysed by phosphoribosylformimino-5-aminoimidazole carboxamide ribotide isomerase: hisA (L103DPR2_00739).
Step 5: N-(5'-Phospho-D-1'-ribulosylformimino)-5-amino-1-(5''-phospho-D-ribosyl)-4-imidazolecarboxamide => D-erythro-1-(Imidazol-4-yl)glycerol 3-phosphate. N-(5'-Phospho-D-1'-ribulosylformimino)-5-amino-1-(5''-phospho-D-ribosyl)-4-imidazolecarboxamide + L-Glutamine <=> D-erythro-1-(Imidazol-4-yl)glycerol 3-phosphate + 1-(5'-Phosphoribosyl)-5-amino-4-imidazolecarboxamide + L-Glutamate (R04558, EC 4.3.2.10). Catalysed by imidazole glycerol-phosphate synthase subunit HisF: hisF (L103DPR2_00741); imidazole glycerol-phosphate synthase subunit HisH: hisH1 (L103DPR2_00738).
Step 6: D-erythro-1-(Imidazol-4-yl)glycerol 3-phosphate => 3-(Imidazol-4-yl)-2-oxopropyl phosphate. D-erythro-1-(Imidazol-4-yl)glycerol 3-phosphate <=> 3-(Imidazol-4-yl)-2-oxopropyl phosphate + H2O (R03457, EC 4.2.1.19). Catalysed by imidazoleglycerol-phosphate dehydratase: hisB (L103DPR2_00737).
Step 7: 3-(Imidazol-4-yl)-2-oxopropyl phosphate <=> L-Histidinol phosphate. L-Histidinol phosphate + 2-Oxoglutarate <=> 3-(Imidazol-4-yl)-2-oxopropyl phosphate + L-Glutamate (R03243, EC 2.6.1.9). Catalysed by histidinol-phosphate aminotransferase: hisC2 (L103DPR2_00736).
Step 8: L-Histidinol phosphate => L-Histidinol. Reaction R03013. No gene is listed for this step.
Step 9: L-Histidinol => L-Histidinal. L-Histidinol + NAD+ <=> L-Histidinal + NADH + H+ (R03012, EC 1.1.1.23). Catalysed by histidinol dehydrogenase: hisD (L103DPR2_00735).
Step 10: L-Histidinal => L-Histidine. L-Histidinal + H2O + NAD+ <=> L-Histidine + NADH + H+ (R01163, EC 1.1.1.23). Catalysed by histidinol dehydrogenase: hisD.

## Further reactions
- Imidazole-4-acetaldehyde => Imidazole-4-acetate. Imidazole-4-acetaldehyde + NAD+ + H2O <=> Imidazole-4-acetate + NADH + H+ (R04065, EC 1.2.1.3). Catalysed by aldehyde dehydrogenase (NAD+): puuC (L103DPR2_01550).

## Modules complete in this genome
- Histidine biosynthesis, PRPP => histidine (M00026)
